One subsystem of Lactobacillus reuteri strain M27U15 (Tjmoutinho/Lactobacillus), a genome-scale metabolic model of Limosilactobacillus reuteri: 4 reactions and 6 genes.
The model file names no subsystems; reactions are grouped by the subsystem or pathway that their identifiers have in BiGG, VMH, KEGG or MetaCyc, so a group may be only a fragment of its pathway.

- NAD + Glycerol <-> NADH + H+ + Glycerone in the cytosol. glycerol:NAD+ 2-oxidoreductase (EC 1.1.1.6), encoded by 1598_._308_._peg_._1848 or 1598_._308_._peg_._1848.
- ATP + Glycerol <-> ADP + H+ + Glycerol-3-phosphate in the cytosol. ATP:glycerol 3-phosphotransferase (EC 2.7.1.30), encoded by 1598_._308_._peg_._1540.
- NAD + Glycerol <-> NADH + H+ + D-Glyceraldehyde in the cytosol. Glycerol:NAD+ oxidoreductase (EC 1.1.1.-, 1.1.1.1, 1.1.1.21), encoded by 1598_._308_._peg_._1370 or 1598_._308_._peg_._422 or 1598_._308_._peg_._921.
- NAD + 1,3-Propanediol <-> NADH + H+ + 3-Hydroxypropanal in the cytosol. propane-1,3-diol:NAD+ 1-oxidoreductase (EC 1.1.1.202), encoded by 1598_._308_._peg_._1873 or 1598_._308_._peg_._1873.

Subsystem: Glycerolipid metabolism